modelKMX_PHO (edkerk/pcSecYeastSpecies): Reactions with no subsystem (part 66 of 106)
Organism: an organism or community that the file does not name
17128 reactions and 738 genes.

14823. r_KLMA_10475_peptide_translation
   1019 ATP + 2038 H2O + 1019 GTP + 41 Val-tRNA(Val) + 39 Ile-tRNA(Ile) + 51 Leu-tRNA(Leu) + 9 Trp-tRNA(Trp) + 20 Met-tRNA(Met) + 15 Cys-tRNA(Cys) + 6 His-tRNA(His) + 25 Tyr-tRNA(Tyr) + 32 Ala-tRNA(Ala) + 24 Asn-tRNA(Asn) + 11 Gln-tRNA(Gln) + 42 Gly-tRNA(Gly) + 25 Lys-tRNA(Lys) + 31 Phe-tRNA(Phe) + 16 Pro-tRNA(Pro) + 43 Ser-tRNA(Ser) + 22 Thr-tRNA(Thr) + 15 Asp-tRNA(Asp) + 16 s_0428 + 26 s_0748 → 2038 H+ + 1019 ADP + 2038 phosphate + 1019 GDP + 41 tRNA(Val), cytoplasmic + 39 tRNA(Ile), cytoplasmic + 51 tRNA(Leu), cytoplasmic + 9 tRNA(Trp), cytoplasmic + 20 tRNA(Met), cytoplasmic + 15 tRNA(Cys), cytoplasmic + 6 tRNA(His), cytoplasmic + 25 tRNA(Tyr), cytoplasmic + 32 tRNA(Ala), cytoplasmic + 24 tRNA(Asn), cytoplasmic + 11 tRNA(Gln), cytoplasmic + 42 tRNA(Gly), cytoplasmic + 25 tRNA(Lys), cytoplasmic + 31 tRNA(Phe), cytoplasmic + 16 tRNA(Pro), cytoplasmic + 43 tRNA(Ser), cytoplasmic + 22 tRNA(Thr), cytoplasmic + 15 tRNA(Asp), cytoplasmic + KLMA 10475 peptide + 16 s_1583 + 26 s_1591  (cytoplasm)

14824. r_KLMA_10481_peptide_translation
   833 ATP + 1666 H2O + 833 GTP + 30 Val-tRNA(Val) + 22 Ile-tRNA(Ile) + 43 Leu-tRNA(Leu) + 3 Trp-tRNA(Trp) + 12 Met-tRNA(Met) + 3 Cys-tRNA(Cys) + 8 His-tRNA(His) + 18 Tyr-tRNA(Tyr) + 17 Ala-tRNA(Ala) + 19 Asn-tRNA(Asn) + 20 Gln-tRNA(Gln) + 23 Gly-tRNA(Gly) + 20 Lys-tRNA(Lys) + 23 Phe-tRNA(Phe) + 18 Pro-tRNA(Pro) + 42 Ser-tRNA(Ser) + 21 Thr-tRNA(Thr) + 35 Asp-tRNA(Asp) + 18 s_0428 + 21 s_0748 → 1666 H+ + 833 ADP + 1666 phosphate + 833 GDP + 30 tRNA(Val), cytoplasmic + 22 tRNA(Ile), cytoplasmic + 43 tRNA(Leu), cytoplasmic + 3 tRNA(Trp), cytoplasmic + 12 tRNA(Met), cytoplasmic + 3 tRNA(Cys), cytoplasmic + 8 tRNA(His), cytoplasmic + 18 tRNA(Tyr), cytoplasmic + 17 tRNA(Ala), cytoplasmic + 19 tRNA(Asn), cytoplasmic + 20 tRNA(Gln), cytoplasmic + 23 tRNA(Gly), cytoplasmic + 20 tRNA(Lys), cytoplasmic + 23 tRNA(Phe), cytoplasmic + 18 tRNA(Pro), cytoplasmic + 42 tRNA(Ser), cytoplasmic + 21 tRNA(Thr), cytoplasmic + 35 tRNA(Asp), cytoplasmic + KLMA 10481 peptide + 18 s_1583 + 21 s_1591  (cytoplasm)

14825. r_KLMA_10483_peptide_translation
   1509 ATP + 3018 H2O + 1509 GTP + 50 Val-tRNA(Val) + 37 Ile-tRNA(Ile) + 71 Leu-tRNA(Leu) + 13 Trp-tRNA(Trp) + 10 Met-tRNA(Met) + 10 Cys-tRNA(Cys) + 17 His-tRNA(His) + 37 Tyr-tRNA(Tyr) + 54 Ala-tRNA(Ala) + 44 Asn-tRNA(Asn) + 28 Gln-tRNA(Gln) + 41 Gly-tRNA(Gly) + 53 Lys-tRNA(Lys) + 29 Phe-tRNA(Phe) + 31 Pro-tRNA(Pro) + 60 Ser-tRNA(Ser) + 39 Thr-tRNA(Thr) + 44 Asp-tRNA(Asp) + 30 s_0428 + 56 s_0748 → 3018 H+ + 1509 ADP + 3018 phosphate + 1509 GDP + 50 tRNA(Val), cytoplasmic + 37 tRNA(Ile), cytoplasmic + 71 tRNA(Leu), cytoplasmic + 13 tRNA(Trp), cytoplasmic + 10 tRNA(Met), cytoplasmic + 10 tRNA(Cys), cytoplasmic + 17 tRNA(His), cytoplasmic + 37 tRNA(Tyr), cytoplasmic + 54 tRNA(Ala), cytoplasmic + 44 tRNA(Asn), cytoplasmic + 28 tRNA(Gln), cytoplasmic + 41 tRNA(Gly), cytoplasmic + 53 tRNA(Lys), cytoplasmic + 29 tRNA(Phe), cytoplasmic + 31 tRNA(Pro), cytoplasmic + 60 tRNA(Ser), cytoplasmic + 39 tRNA(Thr), cytoplasmic + 44 tRNA(Asp), cytoplasmic + KLMA 10483 peptide + 30 s_1583 + 56 s_1591  (cytoplasm)

14826. r_KLMA_10488_peptide_translation
   493 ATP + 986 H2O + 493 GTP + 18 Val-tRNA(Val) + 15 Ile-tRNA(Ile) + 24 Leu-tRNA(Leu) + Trp-tRNA(Trp) + 9 Met-tRNA(Met) + 3 Cys-tRNA(Cys) + 7 His-tRNA(His) + 6 Tyr-tRNA(Tyr) + 16 Ala-tRNA(Ala) + 7 Asn-tRNA(Asn) + 9 Gln-tRNA(Gln) + 13 Gly-tRNA(Gly) + 16 Lys-tRNA(Lys) + 8 Phe-tRNA(Phe) + 10 Pro-tRNA(Pro) + 17 Ser-tRNA(Ser) + 12 Thr-tRNA(Thr) + 13 Asp-tRNA(Asp) + 19 s_0428 + 23 s_0748 → 986 H+ + 493 ADP + 986 phosphate + 493 GDP + 18 tRNA(Val), cytoplasmic + 15 tRNA(Ile), cytoplasmic + 24 tRNA(Leu), cytoplasmic + tRNA(Trp), cytoplasmic + 9 tRNA(Met), cytoplasmic + 3 tRNA(Cys), cytoplasmic + 7 tRNA(His), cytoplasmic + 6 tRNA(Tyr), cytoplasmic + 16 tRNA(Ala), cytoplasmic + 7 tRNA(Asn), cytoplasmic + 9 tRNA(Gln), cytoplasmic + 13 tRNA(Gly), cytoplasmic + 16 tRNA(Lys), cytoplasmic + 8 tRNA(Phe), cytoplasmic + 10 tRNA(Pro), cytoplasmic + 17 tRNA(Ser), cytoplasmic + 12 tRNA(Thr), cytoplasmic + 13 tRNA(Asp), cytoplasmic + KLMA 10488 peptide + 19 s_1583 + 23 s_1591  (cytoplasm)

14827. r_KLMA_10493_peptide_translation
   933 ATP + 1866 H2O + 933 GTP + 31 Val-tRNA(Val) + 35 Ile-tRNA(Ile) + 37 Leu-tRNA(Leu) + 9 Met-tRNA(Met) + 5 Cys-tRNA(Cys) + 11 His-tRNA(His) + 17 Tyr-tRNA(Tyr) + 34 Ala-tRNA(Ala) + 26 Asn-tRNA(Asn) + 13 Gln-tRNA(Gln) + 33 Gly-tRNA(Gly) + 28 Lys-tRNA(Lys) + 22 Phe-tRNA(Phe) + 23 Pro-tRNA(Pro) + 46 Ser-tRNA(Ser) + 26 Thr-tRNA(Thr) + 26 Asp-tRNA(Asp) + 17 s_0428 + 27 s_0748 → 1866 H+ + 933 ADP + 1866 phosphate + 933 GDP + 31 tRNA(Val), cytoplasmic + 35 tRNA(Ile), cytoplasmic + 37 tRNA(Leu), cytoplasmic + 9 tRNA(Met), cytoplasmic + 5 tRNA(Cys), cytoplasmic + 11 tRNA(His), cytoplasmic + 17 tRNA(Tyr), cytoplasmic + 34 tRNA(Ala), cytoplasmic + 26 tRNA(Asn), cytoplasmic + 13 tRNA(Gln), cytoplasmic + 33 tRNA(Gly), cytoplasmic + 28 tRNA(Lys), cytoplasmic + 22 tRNA(Phe), cytoplasmic + 23 tRNA(Pro), cytoplasmic + 46 tRNA(Ser), cytoplasmic + 26 tRNA(Thr), cytoplasmic + 26 tRNA(Asp), cytoplasmic + KLMA 10493 peptide + 17 s_1583 + 27 s_1591  (cytoplasm)

14828. r_KLMA_10498_peptide_translation
   1109 ATP + 2218 H2O + 1109 GTP + 46 Val-tRNA(Val) + 39 Ile-tRNA(Ile) + 48 Leu-tRNA(Leu) + 5 Trp-tRNA(Trp) + 9 Met-tRNA(Met) + 9 Cys-tRNA(Cys) + 14 His-tRNA(His) + 25 Tyr-tRNA(Tyr) + 43 Ala-tRNA(Ala) + 23 Asn-tRNA(Asn) + 25 Gln-tRNA(Gln) + 26 Gly-tRNA(Gly) + 32 Lys-tRNA(Lys) + 25 Phe-tRNA(Phe) + 26 Pro-tRNA(Pro) + 44 Ser-tRNA(Ser) + 24 Thr-tRNA(Thr) + 32 Asp-tRNA(Asp) + 21 s_0428 + 38 s_0748 → 2218 H+ + 1109 ADP + 2218 phosphate + 1109 GDP + 46 tRNA(Val), cytoplasmic + 39 tRNA(Ile), cytoplasmic + 48 tRNA(Leu), cytoplasmic + 5 tRNA(Trp), cytoplasmic + 9 tRNA(Met), cytoplasmic + 9 tRNA(Cys), cytoplasmic + 14 tRNA(His), cytoplasmic + 25 tRNA(Tyr), cytoplasmic + 43 tRNA(Ala), cytoplasmic + 23 tRNA(Asn), cytoplasmic + 25 tRNA(Gln), cytoplasmic + 26 tRNA(Gly), cytoplasmic + 32 tRNA(Lys), cytoplasmic + 25 tRNA(Phe), cytoplasmic + 26 tRNA(Pro), cytoplasmic + 44 tRNA(Ser), cytoplasmic + 24 tRNA(Thr), cytoplasmic + 32 tRNA(Asp), cytoplasmic + KLMA 10498 peptide + 21 s_1583 + 38 s_1591  (cytoplasm)

14829. r_KLMA_10505_peptide_translation
   1021 ATP + 2042 H2O + 1021 GTP + 42 Val-tRNA(Val) + 28 Ile-tRNA(Ile) + 37 Leu-tRNA(Leu) + 15 Met-tRNA(Met) + 14 Cys-tRNA(Cys) + 10 His-tRNA(His) + 25 Tyr-tRNA(Tyr) + 43 Ala-tRNA(Ala) + 31 Asn-tRNA(Asn) + 14 Gln-tRNA(Gln) + 41 Gly-tRNA(Gly) + 23 Lys-tRNA(Lys) + 20 Phe-tRNA(Phe) + 18 Pro-tRNA(Pro) + 30 Ser-tRNA(Ser) + 21 Thr-tRNA(Thr) + 32 Asp-tRNA(Asp) + 33 s_0428 + 33 s_0748 → 2042 H+ + 1021 ADP + 2042 phosphate + 1021 GDP + 42 tRNA(Val), cytoplasmic + 28 tRNA(Ile), cytoplasmic + 37 tRNA(Leu), cytoplasmic + 15 tRNA(Met), cytoplasmic + 14 tRNA(Cys), cytoplasmic + 10 tRNA(His), cytoplasmic + 25 tRNA(Tyr), cytoplasmic + 43 tRNA(Ala), cytoplasmic + 31 tRNA(Asn), cytoplasmic + 14 tRNA(Gln), cytoplasmic + 41 tRNA(Gly), cytoplasmic + 23 tRNA(Lys), cytoplasmic + 20 tRNA(Phe), cytoplasmic + 18 tRNA(Pro), cytoplasmic + 30 tRNA(Ser), cytoplasmic + 21 tRNA(Thr), cytoplasmic + 32 tRNA(Asp), cytoplasmic + KLMA 10505 peptide + 33 s_1583 + 33 s_1591  (cytoplasm)

14830. r_KLMA_10506_peptide_translation
   1419 ATP + 2838 H2O + 1419 GTP + 47 Val-tRNA(Val) + 52 Ile-tRNA(Ile) + 80 Leu-tRNA(Leu) + 7 Trp-tRNA(Trp) + 21 Met-tRNA(Met) + 3 Cys-tRNA(Cys) + 12 His-tRNA(His) + 15 Tyr-tRNA(Tyr) + 50 Ala-tRNA(Ala) + 34 Asn-tRNA(Asn) + 30 Gln-tRNA(Gln) + 43 Gly-tRNA(Gly) + 49 Lys-tRNA(Lys) + 38 Phe-tRNA(Phe) + 29 Pro-tRNA(Pro) + 54 Ser-tRNA(Ser) + 43 Thr-tRNA(Thr) + 28 Asp-tRNA(Asp) + 37 s_0428 + 37 s_0748 → 2838 H+ + 1419 ADP + 2838 phosphate + 1419 GDP + 47 tRNA(Val), cytoplasmic + 52 tRNA(Ile), cytoplasmic + 80 tRNA(Leu), cytoplasmic + 7 tRNA(Trp), cytoplasmic + 21 tRNA(Met), cytoplasmic + 3 tRNA(Cys), cytoplasmic + 12 tRNA(His), cytoplasmic + 15 tRNA(Tyr), cytoplasmic + 50 tRNA(Ala), cytoplasmic + 34 tRNA(Asn), cytoplasmic + 30 tRNA(Gln), cytoplasmic + 43 tRNA(Gly), cytoplasmic + 49 tRNA(Lys), cytoplasmic + 38 tRNA(Phe), cytoplasmic + 29 tRNA(Pro), cytoplasmic + 54 tRNA(Ser), cytoplasmic + 43 tRNA(Thr), cytoplasmic + 28 tRNA(Asp), cytoplasmic + KLMA 10506 peptide + 37 s_1583 + 37 s_1591  (cytoplasm)

14831. r_KLMA_10508_peptide_translation
   1189 ATP + 2378 H2O + 1189 GTP + 42 Val-tRNA(Val) + 44 Ile-tRNA(Ile) + 69 Leu-tRNA(Leu) + 10 Trp-tRNA(Trp) + 16 Met-tRNA(Met) + 11 Cys-tRNA(Cys) + 12 His-tRNA(His) + 25 Tyr-tRNA(Tyr) + 29 Ala-tRNA(Ala) + 34 Asn-tRNA(Asn) + 18 Gln-tRNA(Gln) + 28 Gly-tRNA(Gly) + 28 Lys-tRNA(Lys) + 29 Phe-tRNA(Phe) + 22 Pro-tRNA(Pro) + 41 Ser-tRNA(Ser) + 35 Thr-tRNA(Thr) + 30 Asp-tRNA(Asp) + 37 s_0428 + 34 s_0748 → 2378 H+ + 1189 ADP + 2378 phosphate + 1189 GDP + 42 tRNA(Val), cytoplasmic + 44 tRNA(Ile), cytoplasmic + 69 tRNA(Leu), cytoplasmic + 10 tRNA(Trp), cytoplasmic + 16 tRNA(Met), cytoplasmic + 11 tRNA(Cys), cytoplasmic + 12 tRNA(His), cytoplasmic + 25 tRNA(Tyr), cytoplasmic + 29 tRNA(Ala), cytoplasmic + 34 tRNA(Asn), cytoplasmic + 18 tRNA(Gln), cytoplasmic + 28 tRNA(Gly), cytoplasmic + 28 tRNA(Lys), cytoplasmic + 29 tRNA(Phe), cytoplasmic + 22 tRNA(Pro), cytoplasmic + 41 tRNA(Ser), cytoplasmic + 35 tRNA(Thr), cytoplasmic + 30 tRNA(Asp), cytoplasmic + KLMA 10508 peptide + 37 s_1583 + 34 s_1591  (cytoplasm)

14832. r_KLMA_10511_peptide_translation
   981 ATP + 1962 H2O + 981 GTP + 26 Val-tRNA(Val) + 16 Ile-tRNA(Ile) + 54 Leu-tRNA(Leu) + 8 Trp-tRNA(Trp) + 16 Met-tRNA(Met) + 19 Cys-tRNA(Cys) + 15 His-tRNA(His) + 15 Tyr-tRNA(Tyr) + 24 Ala-tRNA(Ala) + 27 Asn-tRNA(Asn) + 27 Gln-tRNA(Gln) + 16 Gly-tRNA(Gly) + 34 Lys-tRNA(Lys) + 15 Phe-tRNA(Phe) + 19 Pro-tRNA(Pro) + 43 Ser-tRNA(Ser) + 29 Thr-tRNA(Thr) + 25 Asp-tRNA(Asp) + 26 s_0428 + 36 s_0748 → 1962 H+ + 981 ADP + 1962 phosphate + 981 GDP + 26 tRNA(Val), cytoplasmic + 16 tRNA(Ile), cytoplasmic + 54 tRNA(Leu), cytoplasmic + 8 tRNA(Trp), cytoplasmic + 16 tRNA(Met), cytoplasmic + 19 tRNA(Cys), cytoplasmic + 15 tRNA(His), cytoplasmic + 15 tRNA(Tyr), cytoplasmic + 24 tRNA(Ala), cytoplasmic + 27 tRNA(Asn), cytoplasmic + 27 tRNA(Gln), cytoplasmic + 16 tRNA(Gly), cytoplasmic + 34 tRNA(Lys), cytoplasmic + 15 tRNA(Phe), cytoplasmic + 19 tRNA(Pro), cytoplasmic + 43 tRNA(Ser), cytoplasmic + 29 tRNA(Thr), cytoplasmic + 25 tRNA(Asp), cytoplasmic + KLMA 10511 peptide + 26 s_1583 + 36 s_1591  (cytoplasm)

14833. r_KLMA_10513_peptide_translation
   479 ATP + 958 H2O + 479 GTP + 20 Val-tRNA(Val) + 6 Ile-tRNA(Ile) + 25 Leu-tRNA(Leu) + Trp-tRNA(Trp) + 6 Met-tRNA(Met) + 4 Cys-tRNA(Cys) + 10 His-tRNA(His) + 10 Tyr-tRNA(Tyr) + 16 Ala-tRNA(Ala) + 3 Asn-tRNA(Asn) + 20 Gln-tRNA(Gln) + 15 Gly-tRNA(Gly) + 16 Lys-tRNA(Lys) + 4 Phe-tRNA(Phe) + 15 Pro-tRNA(Pro) + 10 Ser-tRNA(Ser) + 12 Thr-tRNA(Thr) + 13 Asp-tRNA(Asp) + 17 s_0428 + 16 s_0748 → 958 H+ + 479 ADP + 958 phosphate + 479 GDP + 20 tRNA(Val), cytoplasmic + 6 tRNA(Ile), cytoplasmic + 25 tRNA(Leu), cytoplasmic + tRNA(Trp), cytoplasmic + 6 tRNA(Met), cytoplasmic + 4 tRNA(Cys), cytoplasmic + 10 tRNA(His), cytoplasmic + 10 tRNA(Tyr), cytoplasmic + 16 tRNA(Ala), cytoplasmic + 3 tRNA(Asn), cytoplasmic + 20 tRNA(Gln), cytoplasmic + 15 tRNA(Gly), cytoplasmic + 16 tRNA(Lys), cytoplasmic + 4 tRNA(Phe), cytoplasmic + 15 tRNA(Pro), cytoplasmic + 10 tRNA(Ser), cytoplasmic + 12 tRNA(Thr), cytoplasmic + 13 tRNA(Asp), cytoplasmic + KLMA 10513 peptide + 17 s_1583 + 16 s_1591  (cytoplasm)

14834. r_KLMA_10514_peptide_translation
   751 ATP + 1502 H2O + 751 GTP + 27 Val-tRNA(Val) + 20 Ile-tRNA(Ile) + 32 Leu-tRNA(Leu) + 8 Trp-tRNA(Trp) + 9 Met-tRNA(Met) + 4 Cys-tRNA(Cys) + 2 His-tRNA(His) + 16 Tyr-tRNA(Tyr) + 26 Ala-tRNA(Ala) + 16 Asn-tRNA(Asn) + 11 Gln-tRNA(Gln) + 34 Gly-tRNA(Gly) + 27 Lys-tRNA(Lys) + 14 Phe-tRNA(Phe) + 21 Pro-tRNA(Pro) + 20 Ser-tRNA(Ser) + 23 Thr-tRNA(Thr) + 19 Asp-tRNA(Asp) + 17 s_0428 + 29 s_0748 → 1502 H+ + 751 ADP + 1502 phosphate + 751 GDP + 27 tRNA(Val), cytoplasmic + 20 tRNA(Ile), cytoplasmic + 32 tRNA(Leu), cytoplasmic + 8 tRNA(Trp), cytoplasmic + 9 tRNA(Met), cytoplasmic + 4 tRNA(Cys), cytoplasmic + 2 tRNA(His), cytoplasmic + 16 tRNA(Tyr), cytoplasmic + 26 tRNA(Ala), cytoplasmic + 16 tRNA(Asn), cytoplasmic + 11 tRNA(Gln), cytoplasmic + 34 tRNA(Gly), cytoplasmic + 27 tRNA(Lys), cytoplasmic + 14 tRNA(Phe), cytoplasmic + 21 tRNA(Pro), cytoplasmic + 20 tRNA(Ser), cytoplasmic + 23 tRNA(Thr), cytoplasmic + 19 tRNA(Asp), cytoplasmic + KLMA 10514 peptide + 17 s_1583 + 29 s_1591  (cytoplasm)

14835. r_KLMA_10516_peptide_translation
   791 ATP + 1582 H2O + 791 GTP + 39 Val-tRNA(Val) + 21 Ile-tRNA(Ile) + 23 Leu-tRNA(Leu) + 5 Trp-tRNA(Trp) + 4 Met-tRNA(Met) + 8 Cys-tRNA(Cys) + 7 His-tRNA(His) + 7 Tyr-tRNA(Tyr) + 19 Ala-tRNA(Ala) + 35 Asn-tRNA(Asn) + 11 Gln-tRNA(Gln) + 47 Gly-tRNA(Gly) + 28 Lys-tRNA(Lys) + 11 Phe-tRNA(Phe) + 8 Pro-tRNA(Pro) + 45 Ser-tRNA(Ser) + 31 Thr-tRNA(Thr) + 31 Asp-tRNA(Asp) + 6 s_0428 + 9 s_0748 → 1582 H+ + 791 ADP + 1582 phosphate + 791 GDP + 39 tRNA(Val), cytoplasmic + 21 tRNA(Ile), cytoplasmic + 23 tRNA(Leu), cytoplasmic + 5 tRNA(Trp), cytoplasmic + 4 tRNA(Met), cytoplasmic + 8 tRNA(Cys), cytoplasmic + 7 tRNA(His), cytoplasmic + 7 tRNA(Tyr), cytoplasmic + 19 tRNA(Ala), cytoplasmic + 35 tRNA(Asn), cytoplasmic + 11 tRNA(Gln), cytoplasmic + 47 tRNA(Gly), cytoplasmic + 28 tRNA(Lys), cytoplasmic + 11 tRNA(Phe), cytoplasmic + 8 tRNA(Pro), cytoplasmic + 45 tRNA(Ser), cytoplasmic + 31 tRNA(Thr), cytoplasmic + 31 tRNA(Asp), cytoplasmic + KLMA 10516 peptide + 6 s_1583 + 9 s_1591  (cytoplasm)

14836. r_KLMA_10518_peptide_translation
   1115 ATP + 2230 H2O + 1115 GTP + 39 Val-tRNA(Val) + 21 Ile-tRNA(Ile) + 38 Leu-tRNA(Leu) + 15 Trp-tRNA(Trp) + 7 Met-tRNA(Met) + Cys-tRNA(Cys) + 13 His-tRNA(His) + 32 Tyr-tRNA(Tyr) + 30 Ala-tRNA(Ala) + 50 Asn-tRNA(Asn) + 17 Gln-tRNA(Gln) + 41 Gly-tRNA(Gly) + 24 Lys-tRNA(Lys) + 36 Phe-tRNA(Phe) + 27 Pro-tRNA(Pro) + 57 Ser-tRNA(Ser) + 39 Thr-tRNA(Thr) + 41 Asp-tRNA(Asp) + 12 s_0428 + 17 s_0748 → 2230 H+ + 1115 ADP + 2230 phosphate + 1115 GDP + 39 tRNA(Val), cytoplasmic + 21 tRNA(Ile), cytoplasmic + 38 tRNA(Leu), cytoplasmic + 15 tRNA(Trp), cytoplasmic + 7 tRNA(Met), cytoplasmic + tRNA(Cys), cytoplasmic + 13 tRNA(His), cytoplasmic + 32 tRNA(Tyr), cytoplasmic + 30 tRNA(Ala), cytoplasmic + 50 tRNA(Asn), cytoplasmic + 17 tRNA(Gln), cytoplasmic + 41 tRNA(Gly), cytoplasmic + 24 tRNA(Lys), cytoplasmic + 36 tRNA(Phe), cytoplasmic + 27 tRNA(Pro), cytoplasmic + 57 tRNA(Ser), cytoplasmic + 39 tRNA(Thr), cytoplasmic + 41 tRNA(Asp), cytoplasmic + KLMA 10518 peptide + 12 s_1583 + 17 s_1591  (cytoplasm)

14837. r_KLMA_10519_peptide_translation
   1213 ATP + 2426 H2O + 1213 GTP + 57 Val-tRNA(Val) + 52 Ile-tRNA(Ile) + 60 Leu-tRNA(Leu) + 19 Trp-tRNA(Trp) + 15 Met-tRNA(Met) + 7 Cys-tRNA(Cys) + 13 His-tRNA(His) + 28 Tyr-tRNA(Tyr) + 50 Ala-tRNA(Ala) + 13 Asn-tRNA(Asn) + 18 Gln-tRNA(Gln) + 35 Gly-tRNA(Gly) + 26 Lys-tRNA(Lys) + 38 Phe-tRNA(Phe) + 20 Pro-tRNA(Pro) + 54 Ser-tRNA(Ser) + 40 Thr-tRNA(Thr) + 21 Asp-tRNA(Asp) + 23 s_0428 + 17 s_0748 → 2426 H+ + 1213 ADP + 2426 phosphate + 1213 GDP + 57 tRNA(Val), cytoplasmic + 52 tRNA(Ile), cytoplasmic + 60 tRNA(Leu), cytoplasmic + 19 tRNA(Trp), cytoplasmic + 15 tRNA(Met), cytoplasmic + 7 tRNA(Cys), cytoplasmic + 13 tRNA(His), cytoplasmic + 28 tRNA(Tyr), cytoplasmic + 50 tRNA(Ala), cytoplasmic + 13 tRNA(Asn), cytoplasmic + 18 tRNA(Gln), cytoplasmic + 35 tRNA(Gly), cytoplasmic + 26 tRNA(Lys), cytoplasmic + 38 tRNA(Phe), cytoplasmic + 20 tRNA(Pro), cytoplasmic + 54 tRNA(Ser), cytoplasmic + 40 tRNA(Thr), cytoplasmic + 21 tRNA(Asp), cytoplasmic + KLMA 10519 peptide + 23 s_1583 + 17 s_1591  (cytoplasm)

14838. r_KLMA_10524_peptide_translation
   921 ATP + 1842 H2O + 921 GTP + 37 Val-tRNA(Val) + 20 Ile-tRNA(Ile) + 39 Leu-tRNA(Leu) + 6 Trp-tRNA(Trp) + 8 Met-tRNA(Met) + 9 Cys-tRNA(Cys) + 8 His-tRNA(His) + 21 Tyr-tRNA(Tyr) + 27 Ala-tRNA(Ala) + 23 Asn-tRNA(Asn) + 23 Gln-tRNA(Gln) + 27 Gly-tRNA(Gly) + 43 Lys-tRNA(Lys) + 18 Phe-tRNA(Phe) + 17 Pro-tRNA(Pro) + 26 Ser-tRNA(Ser) + 14 Thr-tRNA(Thr) + 23 Asp-tRNA(Asp) + 21 s_0428 + 50 s_0748 → 1842 H+ + 921 ADP + 1842 phosphate + 921 GDP + 37 tRNA(Val), cytoplasmic + 20 tRNA(Ile), cytoplasmic + 39 tRNA(Leu), cytoplasmic + 6 tRNA(Trp), cytoplasmic + 8 tRNA(Met), cytoplasmic + 9 tRNA(Cys), cytoplasmic + 8 tRNA(His), cytoplasmic + 21 tRNA(Tyr), cytoplasmic + 27 tRNA(Ala), cytoplasmic + 23 tRNA(Asn), cytoplasmic + 23 tRNA(Gln), cytoplasmic + 27 tRNA(Gly), cytoplasmic + 43 tRNA(Lys), cytoplasmic + 18 tRNA(Phe), cytoplasmic + 17 tRNA(Pro), cytoplasmic + 26 tRNA(Ser), cytoplasmic + 14 tRNA(Thr), cytoplasmic + 23 tRNA(Asp), cytoplasmic + KLMA 10524 peptide + 21 s_1583 + 50 s_1591  (cytoplasm)

14839. r_KLMA_10527_peptide_translation
   731 ATP + 1462 H2O + 731 GTP + 19 Val-tRNA(Val) + 18 Ile-tRNA(Ile) + 44 Leu-tRNA(Leu) + 8 Met-tRNA(Met) + 2 Cys-tRNA(Cys) + 6 His-tRNA(His) + 8 Tyr-tRNA(Tyr) + 15 Ala-tRNA(Ala) + 24 Asn-tRNA(Asn) + 37 Gln-tRNA(Gln) + 13 Gly-tRNA(Gly) + 29 Lys-tRNA(Lys) + 19 Phe-tRNA(Phe) + 13 Pro-tRNA(Pro) + 21 Ser-tRNA(Ser) + 18 Thr-tRNA(Thr) + 29 Asp-tRNA(Asp) + 19 s_0428 + 23 s_0748 → 1462 H+ + 731 ADP + 1462 phosphate + 731 GDP + 19 tRNA(Val), cytoplasmic + 18 tRNA(Ile), cytoplasmic + 44 tRNA(Leu), cytoplasmic + 8 tRNA(Met), cytoplasmic + 2 tRNA(Cys), cytoplasmic + 6 tRNA(His), cytoplasmic + 8 tRNA(Tyr), cytoplasmic + 15 tRNA(Ala), cytoplasmic + 24 tRNA(Asn), cytoplasmic + 37 tRNA(Gln), cytoplasmic + 13 tRNA(Gly), cytoplasmic + 29 tRNA(Lys), cytoplasmic + 19 tRNA(Phe), cytoplasmic + 13 tRNA(Pro), cytoplasmic + 21 tRNA(Ser), cytoplasmic + 18 tRNA(Thr), cytoplasmic + 29 tRNA(Asp), cytoplasmic + KLMA 10527 peptide + 19 s_1583 + 23 s_1591  (cytoplasm)

14840. r_KLMA_10532_peptide_translation
   1185 ATP + 2370 H2O + 1185 GTP + 55 Val-tRNA(Val) + 57 Ile-tRNA(Ile) + 62 Leu-tRNA(Leu) + 14 Trp-tRNA(Trp) + 17 Met-tRNA(Met) + 12 Cys-tRNA(Cys) + 11 His-tRNA(His) + 17 Tyr-tRNA(Tyr) + 36 Ala-tRNA(Ala) + 17 Asn-tRNA(Asn) + 10 Gln-tRNA(Gln) + 52 Gly-tRNA(Gly) + 27 Lys-tRNA(Lys) + 38 Phe-tRNA(Phe) + 20 Pro-tRNA(Pro) + 53 Ser-tRNA(Ser) + 24 Thr-tRNA(Thr) + 23 Asp-tRNA(Asp) + 25 s_0428 + 22 s_0748 → 2370 H+ + 1185 ADP + 2370 phosphate + 1185 GDP + 55 tRNA(Val), cytoplasmic + 57 tRNA(Ile), cytoplasmic + 62 tRNA(Leu), cytoplasmic + 14 tRNA(Trp), cytoplasmic + 17 tRNA(Met), cytoplasmic + 12 tRNA(Cys), cytoplasmic + 11 tRNA(His), cytoplasmic + 17 tRNA(Tyr), cytoplasmic + 36 tRNA(Ala), cytoplasmic + 17 tRNA(Asn), cytoplasmic + 10 tRNA(Gln), cytoplasmic + 52 tRNA(Gly), cytoplasmic + 27 tRNA(Lys), cytoplasmic + 38 tRNA(Phe), cytoplasmic + 20 tRNA(Pro), cytoplasmic + 53 tRNA(Ser), cytoplasmic + 24 tRNA(Thr), cytoplasmic + 23 tRNA(Asp), cytoplasmic + KLMA 10532 peptide + 25 s_1583 + 22 s_1591  (cytoplasm)

14841. r_KLMA_10537_peptide_translation
   1175 ATP + 2350 H2O + 1175 GTP + 31 Val-tRNA(Val) + 29 Ile-tRNA(Ile) + 45 Leu-tRNA(Leu) + 9 Trp-tRNA(Trp) + 8 Met-tRNA(Met) + 4 Cys-tRNA(Cys) + 23 His-tRNA(His) + 22 Tyr-tRNA(Tyr) + 26 Ala-tRNA(Ala) + 35 Asn-tRNA(Asn) + 30 Gln-tRNA(Gln) + 28 Gly-tRNA(Gly) + 34 Lys-tRNA(Lys) + 33 Phe-tRNA(Phe) + 31 Pro-tRNA(Pro) + 49 Ser-tRNA(Ser) + 30 Thr-tRNA(Thr) + 48 Asp-tRNA(Asp) + 33 s_0428 + 39 s_0748 → 2350 H+ + 1175 ADP + 2350 phosphate + 1175 GDP + 31 tRNA(Val), cytoplasmic + 29 tRNA(Ile), cytoplasmic + 45 tRNA(Leu), cytoplasmic + 9 tRNA(Trp), cytoplasmic + 8 tRNA(Met), cytoplasmic + 4 tRNA(Cys), cytoplasmic + 23 tRNA(His), cytoplasmic + 22 tRNA(Tyr), cytoplasmic + 26 tRNA(Ala), cytoplasmic + 35 tRNA(Asn), cytoplasmic + 30 tRNA(Gln), cytoplasmic + 28 tRNA(Gly), cytoplasmic + 34 tRNA(Lys), cytoplasmic + 33 tRNA(Phe), cytoplasmic + 31 tRNA(Pro), cytoplasmic + 49 tRNA(Ser), cytoplasmic + 30 tRNA(Thr), cytoplasmic + 48 tRNA(Asp), cytoplasmic + KLMA 10537 peptide + 33 s_1583 + 39 s_1591  (cytoplasm)

14842. r_KLMA_10540_peptide_translation
   835 ATP + 1670 H2O + 835 GTP + 42 Val-tRNA(Val) + 22 Ile-tRNA(Ile) + 41 Leu-tRNA(Leu) + 2 Trp-tRNA(Trp) + 3 Met-tRNA(Met) + Cys-tRNA(Cys) + 8 His-tRNA(His) + 6 Tyr-tRNA(Tyr) + 43 Ala-tRNA(Ala) + 19 Asn-tRNA(Asn) + 9 Gln-tRNA(Gln) + 37 Gly-tRNA(Gly) + 40 Lys-tRNA(Lys) + 20 Phe-tRNA(Phe) + 17 Pro-tRNA(Pro) + 23 Ser-tRNA(Ser) + 21 Thr-tRNA(Thr) + 30 Asp-tRNA(Asp) + 10 s_0428 + 23 s_0748 → 1670 H+ + 835 ADP + 1670 phosphate + 835 GDP + 42 tRNA(Val), cytoplasmic + 22 tRNA(Ile), cytoplasmic + 41 tRNA(Leu), cytoplasmic + 2 tRNA(Trp), cytoplasmic + 3 tRNA(Met), cytoplasmic + tRNA(Cys), cytoplasmic + 8 tRNA(His), cytoplasmic + 6 tRNA(Tyr), cytoplasmic + 43 tRNA(Ala), cytoplasmic + 19 tRNA(Asn), cytoplasmic + 9 tRNA(Gln), cytoplasmic + 37 tRNA(Gly), cytoplasmic + 40 tRNA(Lys), cytoplasmic + 20 tRNA(Phe), cytoplasmic + 17 tRNA(Pro), cytoplasmic + 23 tRNA(Ser), cytoplasmic + 21 tRNA(Thr), cytoplasmic + 30 tRNA(Asp), cytoplasmic + KLMA 10540 peptide + 10 s_1583 + 23 s_1591  (cytoplasm)

14843. r_KLMA_10545_peptide_translation
   1115 ATP + 2230 H2O + 1115 GTP + 47 Val-tRNA(Val) + 46 Ile-tRNA(Ile) + 50 Leu-tRNA(Leu) + 12 Trp-tRNA(Trp) + 19 Met-tRNA(Met) + 10 Cys-tRNA(Cys) + 8 His-tRNA(His) + 18 Tyr-tRNA(Tyr) + 39 Ala-tRNA(Ala) + 22 Asn-tRNA(Asn) + 17 Gln-tRNA(Gln) + 47 Gly-tRNA(Gly) + 31 Lys-tRNA(Lys) + 38 Phe-tRNA(Phe) + 23 Pro-tRNA(Pro) + 47 Ser-tRNA(Ser) + 27 Thr-tRNA(Thr) + 18 Asp-tRNA(Asp) + 14 s_0428 + 24 s_0748 → 2230 H+ + 1115 ADP + 2230 phosphate + 1115 GDP + 47 tRNA(Val), cytoplasmic + 46 tRNA(Ile), cytoplasmic + 50 tRNA(Leu), cytoplasmic + 12 tRNA(Trp), cytoplasmic + 19 tRNA(Met), cytoplasmic + 10 tRNA(Cys), cytoplasmic + 8 tRNA(His), cytoplasmic + 18 tRNA(Tyr), cytoplasmic + 39 tRNA(Ala), cytoplasmic + 22 tRNA(Asn), cytoplasmic + 17 tRNA(Gln), cytoplasmic + 47 tRNA(Gly), cytoplasmic + 31 tRNA(Lys), cytoplasmic + 38 tRNA(Phe), cytoplasmic + 23 tRNA(Pro), cytoplasmic + 47 tRNA(Ser), cytoplasmic + 27 tRNA(Thr), cytoplasmic + 18 tRNA(Asp), cytoplasmic + KLMA 10545 peptide + 14 s_1583 + 24 s_1591  (cytoplasm)

14844. r_KLMA_10546_peptide_translation
   1145 ATP + 2290 H2O + 1145 GTP + 37 Val-tRNA(Val) + 51 Ile-tRNA(Ile) + 44 Leu-tRNA(Leu) + 12 Trp-tRNA(Trp) + 22 Met-tRNA(Met) + 9 Cys-tRNA(Cys) + 9 His-tRNA(His) + 20 Tyr-tRNA(Tyr) + 42 Ala-tRNA(Ala) + 28 Asn-tRNA(Asn) + 19 Gln-tRNA(Gln) + 51 Gly-tRNA(Gly) + 29 Lys-tRNA(Lys) + 36 Phe-tRNA(Phe) + 25 Pro-tRNA(Pro) + 48 Ser-tRNA(Ser) + 31 Thr-tRNA(Thr) + 20 Asp-tRNA(Asp) + 20 s_0428 + 19 s_0748 → 2290 H+ + 1145 ADP + 2290 phosphate + 1145 GDP + 37 tRNA(Val), cytoplasmic + 51 tRNA(Ile), cytoplasmic + 44 tRNA(Leu), cytoplasmic + 12 tRNA(Trp), cytoplasmic + 22 tRNA(Met), cytoplasmic + 9 tRNA(Cys), cytoplasmic + 9 tRNA(His), cytoplasmic + 20 tRNA(Tyr), cytoplasmic + 42 tRNA(Ala), cytoplasmic + 28 tRNA(Asn), cytoplasmic + 19 tRNA(Gln), cytoplasmic + 51 tRNA(Gly), cytoplasmic + 29 tRNA(Lys), cytoplasmic + 36 tRNA(Phe), cytoplasmic + 25 tRNA(Pro), cytoplasmic + 48 tRNA(Ser), cytoplasmic + 31 tRNA(Thr), cytoplasmic + 20 tRNA(Asp), cytoplasmic + KLMA 10546 peptide + 20 s_1583 + 19 s_1591  (cytoplasm)

14845. r_KLMA_10547_peptide_translation
   1127 ATP + 2254 H2O + 1127 GTP + 36 Val-tRNA(Val) + 50 Ile-tRNA(Ile) + 45 Leu-tRNA(Leu) + 12 Trp-tRNA(Trp) + 24 Met-tRNA(Met) + 11 Cys-tRNA(Cys) + 5 His-tRNA(His) + 19 Tyr-tRNA(Tyr) + 41 Ala-tRNA(Ala) + 29 Asn-tRNA(Asn) + 20 Gln-tRNA(Gln) + 51 Gly-tRNA(Gly) + 26 Lys-tRNA(Lys) + 36 Phe-tRNA(Phe) + 22 Pro-tRNA(Pro) + 49 Ser-tRNA(Ser) + 27 Thr-tRNA(Thr) + 22 Asp-tRNA(Asp) + 18 s_0428 + 20 s_0748 → 2254 H+ + 1127 ADP + 2254 phosphate + 1127 GDP + 36 tRNA(Val), cytoplasmic + 50 tRNA(Ile), cytoplasmic + 45 tRNA(Leu), cytoplasmic + 12 tRNA(Trp), cytoplasmic + 24 tRNA(Met), cytoplasmic + 11 tRNA(Cys), cytoplasmic + 5 tRNA(His), cytoplasmic + 19 tRNA(Tyr), cytoplasmic + 41 tRNA(Ala), cytoplasmic + 29 tRNA(Asn), cytoplasmic + 20 tRNA(Gln), cytoplasmic + 51 tRNA(Gly), cytoplasmic + 26 tRNA(Lys), cytoplasmic + 36 tRNA(Phe), cytoplasmic + 22 tRNA(Pro), cytoplasmic + 49 tRNA(Ser), cytoplasmic + 27 tRNA(Thr), cytoplasmic + 22 tRNA(Asp), cytoplasmic + KLMA 10547 peptide + 18 s_1583 + 20 s_1591  (cytoplasm)

14846. r_KLMA_10559_peptide_translation
   1281 ATP + 2562 H2O + 1281 GTP + 39 Val-tRNA(Val) + 42 Ile-tRNA(Ile) + 56 Leu-tRNA(Leu) + 14 Trp-tRNA(Trp) + 14 Met-tRNA(Met) + 3 Cys-tRNA(Cys) + 19 His-tRNA(His) + 22 Tyr-tRNA(Tyr) + 26 Ala-tRNA(Ala) + 33 Asn-tRNA(Asn) + 19 Gln-tRNA(Gln) + 30 Gly-tRNA(Gly) + 37 Lys-tRNA(Lys) + 32 Phe-tRNA(Phe) + 43 Pro-tRNA(Pro) + 57 Ser-tRNA(Ser) + 46 Thr-tRNA(Thr) + 57 Asp-tRNA(Asp) + 22 s_0428 + 29 s_0748 → 2562 H+ + 1281 ADP + 2562 phosphate + 1281 GDP + 39 tRNA(Val), cytoplasmic + 42 tRNA(Ile), cytoplasmic + 56 tRNA(Leu), cytoplasmic + 14 tRNA(Trp), cytoplasmic + 14 tRNA(Met), cytoplasmic + 3 tRNA(Cys), cytoplasmic + 19 tRNA(His), cytoplasmic + 22 tRNA(Tyr), cytoplasmic + 26 tRNA(Ala), cytoplasmic + 33 tRNA(Asn), cytoplasmic + 19 tRNA(Gln), cytoplasmic + 30 tRNA(Gly), cytoplasmic + 37 tRNA(Lys), cytoplasmic + 32 tRNA(Phe), cytoplasmic + 43 tRNA(Pro), cytoplasmic + 57 tRNA(Ser), cytoplasmic + 46 tRNA(Thr), cytoplasmic + 57 tRNA(Asp), cytoplasmic + KLMA 10559 peptide + 22 s_1583 + 29 s_1591  (cytoplasm)

14847. r_KLMA_10564_peptide_translation
   889 ATP + 1778 H2O + 889 GTP + 31 Val-tRNA(Val) + 20 Ile-tRNA(Ile) + 51 Leu-tRNA(Leu) + 8 Trp-tRNA(Trp) + 11 Met-tRNA(Met) + 10 Cys-tRNA(Cys) + 9 His-tRNA(His) + 12 Tyr-tRNA(Tyr) + 8 Ala-tRNA(Ala) + 22 Asn-tRNA(Asn) + 21 Gln-tRNA(Gln) + 27 Gly-tRNA(Gly) + 32 Lys-tRNA(Lys) + 20 Phe-tRNA(Phe) + 22 Pro-tRNA(Pro) + 24 Ser-tRNA(Ser) + 33 Thr-tRNA(Thr) + 26 Asp-tRNA(Asp) + 24 s_0428 + 33 s_0748 → 1778 H+ + 889 ADP + 1778 phosphate + 889 GDP + 31 tRNA(Val), cytoplasmic + 20 tRNA(Ile), cytoplasmic + 51 tRNA(Leu), cytoplasmic + 8 tRNA(Trp), cytoplasmic + 11 tRNA(Met), cytoplasmic + 10 tRNA(Cys), cytoplasmic + 9 tRNA(His), cytoplasmic + 12 tRNA(Tyr), cytoplasmic + 8 tRNA(Ala), cytoplasmic + 22 tRNA(Asn), cytoplasmic + 21 tRNA(Gln), cytoplasmic + 27 tRNA(Gly), cytoplasmic + 32 tRNA(Lys), cytoplasmic + 20 tRNA(Phe), cytoplasmic + 22 tRNA(Pro), cytoplasmic + 24 tRNA(Ser), cytoplasmic + 33 tRNA(Thr), cytoplasmic + 26 tRNA(Asp), cytoplasmic + KLMA 10564 peptide + 24 s_1583 + 33 s_1591  (cytoplasm)

14848. r_KLMA_10581_peptide_translation
   617 ATP + 1234 H2O + 617 GTP + 17 Val-tRNA(Val) + 21 Ile-tRNA(Ile) + 27 Leu-tRNA(Leu) + 3 Trp-tRNA(Trp) + 9 Met-tRNA(Met) + 4 Cys-tRNA(Cys) + 9 His-tRNA(His) + 11 Tyr-tRNA(Tyr) + 15 Ala-tRNA(Ala) + 23 Asn-tRNA(Asn) + 12 Gln-tRNA(Gln) + 22 Gly-tRNA(Gly) + 23 Lys-tRNA(Lys) + 17 Phe-tRNA(Phe) + 9 Pro-tRNA(Pro) + 21 Ser-tRNA(Ser) + 20 Thr-tRNA(Thr) + 15 Asp-tRNA(Asp) + 10 s_0428 + 20 s_0748 → 1234 H+ + 617 ADP + 1234 phosphate + 617 GDP + 17 tRNA(Val), cytoplasmic + 21 tRNA(Ile), cytoplasmic + 27 tRNA(Leu), cytoplasmic + 3 tRNA(Trp), cytoplasmic + 9 tRNA(Met), cytoplasmic + 4 tRNA(Cys), cytoplasmic + 9 tRNA(His), cytoplasmic + 11 tRNA(Tyr), cytoplasmic + 15 tRNA(Ala), cytoplasmic + 23 tRNA(Asn), cytoplasmic + 12 tRNA(Gln), cytoplasmic + 22 tRNA(Gly), cytoplasmic + 23 tRNA(Lys), cytoplasmic + 17 tRNA(Phe), cytoplasmic + 9 tRNA(Pro), cytoplasmic + 21 tRNA(Ser), cytoplasmic + 20 tRNA(Thr), cytoplasmic + 15 tRNA(Asp), cytoplasmic + KLMA 10581 peptide + 10 s_1583 + 20 s_1591  (cytoplasm)

14849. r_KLMA_10587_peptide_translation
   453 ATP + 906 H2O + 453 GTP + 16 Val-tRNA(Val) + 20 Ile-tRNA(Ile) + 21 Leu-tRNA(Leu) + 4 Met-tRNA(Met) + Cys-tRNA(Cys) + His-tRNA(His) + 8 Tyr-tRNA(Tyr) + 20 Ala-tRNA(Ala) + 11 Asn-tRNA(Asn) + 6 Gln-tRNA(Gln) + 18 Gly-tRNA(Gly) + 16 Lys-tRNA(Lys) + 12 Phe-tRNA(Phe) + 6 Pro-tRNA(Pro) + 14 Ser-tRNA(Ser) + 10 Thr-tRNA(Thr) + 11 Asp-tRNA(Asp) + 12 s_0428 + 19 s_0748 → 906 H+ + 453 ADP + 906 phosphate + 453 GDP + 16 tRNA(Val), cytoplasmic + 20 tRNA(Ile), cytoplasmic + 21 tRNA(Leu), cytoplasmic + 4 tRNA(Met), cytoplasmic + tRNA(Cys), cytoplasmic + tRNA(His), cytoplasmic + 8 tRNA(Tyr), cytoplasmic + 20 tRNA(Ala), cytoplasmic + 11 tRNA(Asn), cytoplasmic + 6 tRNA(Gln), cytoplasmic + 18 tRNA(Gly), cytoplasmic + 16 tRNA(Lys), cytoplasmic + 12 tRNA(Phe), cytoplasmic + 6 tRNA(Pro), cytoplasmic + 14 tRNA(Ser), cytoplasmic + 10 tRNA(Thr), cytoplasmic + 11 tRNA(Asp), cytoplasmic + KLMA 10587 peptide + 12 s_1583 + 19 s_1591  (cytoplasm)

14850. r_KLMA_10592_peptide_translation
   811 ATP + 1622 H2O + 811 GTP + 29 Val-tRNA(Val) + 19 Ile-tRNA(Ile) + 32 Leu-tRNA(Leu) + 3 Trp-tRNA(Trp) + 5 Met-tRNA(Met) + Cys-tRNA(Cys) + 8 His-tRNA(His) + 19 Tyr-tRNA(Tyr) + 41 Ala-tRNA(Ala) + 17 Asn-tRNA(Asn) + 13 Gln-tRNA(Gln) + 36 Gly-tRNA(Gly) + 23 Lys-tRNA(Lys) + 19 Phe-tRNA(Phe) + 21 Pro-tRNA(Pro) + 26 Ser-tRNA(Ser) + 18 Thr-tRNA(Thr) + 21 Asp-tRNA(Asp) + 22 s_0428 + 32 s_0748 → 1622 H+ + 811 ADP + 1622 phosphate + 811 GDP + 29 tRNA(Val), cytoplasmic + 19 tRNA(Ile), cytoplasmic + 32 tRNA(Leu), cytoplasmic + 3 tRNA(Trp), cytoplasmic + 5 tRNA(Met), cytoplasmic + tRNA(Cys), cytoplasmic + 8 tRNA(His), cytoplasmic + 19 tRNA(Tyr), cytoplasmic + 41 tRNA(Ala), cytoplasmic + 17 tRNA(Asn), cytoplasmic + 13 tRNA(Gln), cytoplasmic + 36 tRNA(Gly), cytoplasmic + 23 tRNA(Lys), cytoplasmic + 19 tRNA(Phe), cytoplasmic + 21 tRNA(Pro), cytoplasmic + 26 tRNA(Ser), cytoplasmic + 18 tRNA(Thr), cytoplasmic + 21 tRNA(Asp), cytoplasmic + KLMA 10592 peptide + 22 s_1583 + 32 s_1591  (cytoplasm)

14851. r_KLMA_10598_peptide_translation
   467 ATP + 934 H2O + 467 GTP + 11 Val-tRNA(Val) + 28 Ile-tRNA(Ile) + 33 Leu-tRNA(Leu) + 9 Trp-tRNA(Trp) + 8 Met-tRNA(Met) + 2 Cys-tRNA(Cys) + 4 His-tRNA(His) + 12 Tyr-tRNA(Tyr) + 13 Ala-tRNA(Ala) + 8 Asn-tRNA(Asn) + 8 Gln-tRNA(Gln) + 15 Gly-tRNA(Gly) + 9 Lys-tRNA(Lys) + 18 Phe-tRNA(Phe) + 9 Pro-tRNA(Pro) + 8 Ser-tRNA(Ser) + 11 Thr-tRNA(Thr) + 9 Asp-tRNA(Asp) + 11 s_0428 + 7 s_0748 → 934 H+ + 467 ADP + 934 phosphate + 467 GDP + 11 tRNA(Val), cytoplasmic + 28 tRNA(Ile), cytoplasmic + 33 tRNA(Leu), cytoplasmic + 9 tRNA(Trp), cytoplasmic + 8 tRNA(Met), cytoplasmic + 2 tRNA(Cys), cytoplasmic + 4 tRNA(His), cytoplasmic + 12 tRNA(Tyr), cytoplasmic + 13 tRNA(Ala), cytoplasmic + 8 tRNA(Asn), cytoplasmic + 8 tRNA(Gln), cytoplasmic + 15 tRNA(Gly), cytoplasmic + 9 tRNA(Lys), cytoplasmic + 18 tRNA(Phe), cytoplasmic + 9 tRNA(Pro), cytoplasmic + 8 tRNA(Ser), cytoplasmic + 11 tRNA(Thr), cytoplasmic + 9 tRNA(Asp), cytoplasmic + KLMA 10598 peptide + 11 s_1583 + 7 s_1591  (cytoplasm)

14852. r_KLMA_10599_peptide_translation
   1127 ATP + 2254 H2O + 1127 GTP + 33 Val-tRNA(Val) + 40 Ile-tRNA(Ile) + 57 Leu-tRNA(Leu) + 4 Trp-tRNA(Trp) + 15 Met-tRNA(Met) + 10 Cys-tRNA(Cys) + 11 His-tRNA(His) + 24 Tyr-tRNA(Tyr) + 34 Ala-tRNA(Ala) + 15 Asn-tRNA(Asn) + 14 Gln-tRNA(Gln) + 41 Gly-tRNA(Gly) + 38 Lys-tRNA(Lys) + 29 Phe-tRNA(Phe) + 30 Pro-tRNA(Pro) + 38 Ser-tRNA(Ser) + 31 Thr-tRNA(Thr) + 33 Asp-tRNA(Asp) + 35 s_0428 + 31 s_0748 → 2254 H+ + 1127 ADP + 2254 phosphate + 1127 GDP + 33 tRNA(Val), cytoplasmic + 40 tRNA(Ile), cytoplasmic + 57 tRNA(Leu), cytoplasmic + 4 tRNA(Trp), cytoplasmic + 15 tRNA(Met), cytoplasmic + 10 tRNA(Cys), cytoplasmic + 11 tRNA(His), cytoplasmic + 24 tRNA(Tyr), cytoplasmic + 34 tRNA(Ala), cytoplasmic + 15 tRNA(Asn), cytoplasmic + 14 tRNA(Gln), cytoplasmic + 41 tRNA(Gly), cytoplasmic + 38 tRNA(Lys), cytoplasmic + 29 tRNA(Phe), cytoplasmic + 30 tRNA(Pro), cytoplasmic + 38 tRNA(Ser), cytoplasmic + 31 tRNA(Thr), cytoplasmic + 33 tRNA(Asp), cytoplasmic + KLMA 10599 peptide + 35 s_1583 + 31 s_1591  (cytoplasm)

14853. r_KLMA_10621_peptide_translation
   1187 ATP + 2374 H2O + 1187 GTP + 43 Val-tRNA(Val) + 38 Ile-tRNA(Ile) + 56 Leu-tRNA(Leu) + 4 Trp-tRNA(Trp) + 13 Met-tRNA(Met) + 11 Cys-tRNA(Cys) + 9 His-tRNA(His) + 14 Tyr-tRNA(Tyr) + 48 Ala-tRNA(Ala) + 25 Asn-tRNA(Asn) + 14 Gln-tRNA(Gln) + 42 Gly-tRNA(Gly) + 51 Lys-tRNA(Lys) + 19 Phe-tRNA(Phe) + 28 Pro-tRNA(Pro) + 50 Ser-tRNA(Ser) + 26 Thr-tRNA(Thr) + 37 Asp-tRNA(Asp) + 25 s_0428 + 40 s_0748 → 2374 H+ + 1187 ADP + 2374 phosphate + 1187 GDP + 43 tRNA(Val), cytoplasmic + 38 tRNA(Ile), cytoplasmic + 56 tRNA(Leu), cytoplasmic + 4 tRNA(Trp), cytoplasmic + 13 tRNA(Met), cytoplasmic + 11 tRNA(Cys), cytoplasmic + 9 tRNA(His), cytoplasmic + 14 tRNA(Tyr), cytoplasmic + 48 tRNA(Ala), cytoplasmic + 25 tRNA(Asn), cytoplasmic + 14 tRNA(Gln), cytoplasmic + 42 tRNA(Gly), cytoplasmic + 51 tRNA(Lys), cytoplasmic + 19 tRNA(Phe), cytoplasmic + 28 tRNA(Pro), cytoplasmic + 50 tRNA(Ser), cytoplasmic + 26 tRNA(Thr), cytoplasmic + 37 tRNA(Asp), cytoplasmic + KLMA 10621 peptide + 25 s_1583 + 40 s_1591  (cytoplasm)

14854. r_KLMA_10626_peptide_translation
   925 ATP + 1850 H2O + 925 GTP + 29 Val-tRNA(Val) + 29 Ile-tRNA(Ile) + 34 Leu-tRNA(Leu) + 5 Trp-tRNA(Trp) + 12 Met-tRNA(Met) + 9 Cys-tRNA(Cys) + 16 His-tRNA(His) + 15 Tyr-tRNA(Tyr) + 15 Ala-tRNA(Ala) + 23 Asn-tRNA(Asn) + 18 Gln-tRNA(Gln) + 20 Gly-tRNA(Gly) + 41 Lys-tRNA(Lys) + 27 Phe-tRNA(Phe) + 22 Pro-tRNA(Pro) + 36 Ser-tRNA(Ser) + 25 Thr-tRNA(Thr) + 32 Asp-tRNA(Asp) + 24 s_0428 + 30 s_0748 → 1850 H+ + 925 ADP + 1850 phosphate + 925 GDP + 29 tRNA(Val), cytoplasmic + 29 tRNA(Ile), cytoplasmic + 34 tRNA(Leu), cytoplasmic + 5 tRNA(Trp), cytoplasmic + 12 tRNA(Met), cytoplasmic + 9 tRNA(Cys), cytoplasmic + 16 tRNA(His), cytoplasmic + 15 tRNA(Tyr), cytoplasmic + 15 tRNA(Ala), cytoplasmic + 23 tRNA(Asn), cytoplasmic + 18 tRNA(Gln), cytoplasmic + 20 tRNA(Gly), cytoplasmic + 41 tRNA(Lys), cytoplasmic + 27 tRNA(Phe), cytoplasmic + 22 tRNA(Pro), cytoplasmic + 36 tRNA(Ser), cytoplasmic + 25 tRNA(Thr), cytoplasmic + 32 tRNA(Asp), cytoplasmic + KLMA 10626 peptide + 24 s_1583 + 30 s_1591  (cytoplasm)

14855. r_KLMA_10633_peptide_translation
   725 ATP + 1450 H2O + 725 GTP + 25 Val-tRNA(Val) + 27 Ile-tRNA(Ile) + 32 Leu-tRNA(Leu) + 3 Trp-tRNA(Trp) + 7 Met-tRNA(Met) + 7 Cys-tRNA(Cys) + 13 His-tRNA(His) + 11 Tyr-tRNA(Tyr) + 35 Ala-tRNA(Ala) + 13 Asn-tRNA(Asn) + 10 Gln-tRNA(Gln) + 19 Gly-tRNA(Gly) + 30 Lys-tRNA(Lys) + 15 Phe-tRNA(Phe) + 24 Pro-tRNA(Pro) + 22 Ser-tRNA(Ser) + 22 Thr-tRNA(Thr) + 16 Asp-tRNA(Asp) + 6 s_0428 + 25 s_0748 → 1450 H+ + 725 ADP + 1450 phosphate + 725 GDP + 25 tRNA(Val), cytoplasmic + 27 tRNA(Ile), cytoplasmic + 32 tRNA(Leu), cytoplasmic + 3 tRNA(Trp), cytoplasmic + 7 tRNA(Met), cytoplasmic + 7 tRNA(Cys), cytoplasmic + 13 tRNA(His), cytoplasmic + 11 tRNA(Tyr), cytoplasmic + 35 tRNA(Ala), cytoplasmic + 13 tRNA(Asn), cytoplasmic + 10 tRNA(Gln), cytoplasmic + 19 tRNA(Gly), cytoplasmic + 30 tRNA(Lys), cytoplasmic + 15 tRNA(Phe), cytoplasmic + 24 tRNA(Pro), cytoplasmic + 22 tRNA(Ser), cytoplasmic + 22 tRNA(Thr), cytoplasmic + 16 tRNA(Asp), cytoplasmic + KLMA 10633 peptide + 6 s_1583 + 25 s_1591  (cytoplasm)

14856. r_KLMA_10635_peptide_translation
   1105 ATP + 2210 H2O + 1105 GTP + 39 Val-tRNA(Val) + 48 Ile-tRNA(Ile) + 56 Leu-tRNA(Leu) + 10 Trp-tRNA(Trp) + 19 Met-tRNA(Met) + 10 Cys-tRNA(Cys) + 14 His-tRNA(His) + 17 Tyr-tRNA(Tyr) + 40 Ala-tRNA(Ala) + 23 Asn-tRNA(Asn) + 12 Gln-tRNA(Gln) + 35 Gly-tRNA(Gly) + 35 Lys-tRNA(Lys) + 40 Phe-tRNA(Phe) + 17 Pro-tRNA(Pro) + 42 Ser-tRNA(Ser) + 29 Thr-tRNA(Thr) + 25 Asp-tRNA(Asp) + 18 s_0428 + 23 s_0748 → 2210 H+ + 1105 ADP + 2210 phosphate + 1105 GDP + 39 tRNA(Val), cytoplasmic + 48 tRNA(Ile), cytoplasmic + 56 tRNA(Leu), cytoplasmic + 10 tRNA(Trp), cytoplasmic + 19 tRNA(Met), cytoplasmic + 10 tRNA(Cys), cytoplasmic + 14 tRNA(His), cytoplasmic + 17 tRNA(Tyr), cytoplasmic + 40 tRNA(Ala), cytoplasmic + 23 tRNA(Asn), cytoplasmic + 12 tRNA(Gln), cytoplasmic + 35 tRNA(Gly), cytoplasmic + 35 tRNA(Lys), cytoplasmic + 40 tRNA(Phe), cytoplasmic + 17 tRNA(Pro), cytoplasmic + 42 tRNA(Ser), cytoplasmic + 29 tRNA(Thr), cytoplasmic + 25 tRNA(Asp), cytoplasmic + KLMA 10635 peptide + 18 s_1583 + 23 s_1591  (cytoplasm)

14857. r_KLMA_10640_peptide_translation
   787 ATP + 1574 H2O + 787 GTP + 29 Val-tRNA(Val) + 22 Ile-tRNA(Ile) + 33 Leu-tRNA(Leu) + 6 Trp-tRNA(Trp) + 10 Met-tRNA(Met) + 9 Cys-tRNA(Cys) + 10 His-tRNA(His) + 13 Tyr-tRNA(Tyr) + 27 Ala-tRNA(Ala) + 13 Asn-tRNA(Asn) + 13 Gln-tRNA(Gln) + 29 Gly-tRNA(Gly) + 18 Lys-tRNA(Lys) + 25 Phe-tRNA(Phe) + 16 Pro-tRNA(Pro) + 31 Ser-tRNA(Ser) + 21 Thr-tRNA(Thr) + 25 Asp-tRNA(Asp) + 20 s_0428 + 23 s_0748 → 1574 H+ + 787 ADP + 1574 phosphate + 787 GDP + 29 tRNA(Val), cytoplasmic + 22 tRNA(Ile), cytoplasmic + 33 tRNA(Leu), cytoplasmic + 6 tRNA(Trp), cytoplasmic + 10 tRNA(Met), cytoplasmic + 9 tRNA(Cys), cytoplasmic + 10 tRNA(His), cytoplasmic + 13 tRNA(Tyr), cytoplasmic + 27 tRNA(Ala), cytoplasmic + 13 tRNA(Asn), cytoplasmic + 13 tRNA(Gln), cytoplasmic + 29 tRNA(Gly), cytoplasmic + 18 tRNA(Lys), cytoplasmic + 25 tRNA(Phe), cytoplasmic + 16 tRNA(Pro), cytoplasmic + 31 tRNA(Ser), cytoplasmic + 21 tRNA(Thr), cytoplasmic + 25 tRNA(Asp), cytoplasmic + KLMA 10640 peptide + 20 s_1583 + 23 s_1591  (cytoplasm)

14858. r_KLMA_10649_peptide_translation
   1125 ATP + 2250 H2O + 1125 GTP + 41 Val-tRNA(Val) + 39 Ile-tRNA(Ile) + 49 Leu-tRNA(Leu) + 4 Trp-tRNA(Trp) + 13 Met-tRNA(Met) + 8 Cys-tRNA(Cys) + 13 His-tRNA(His) + 17 Tyr-tRNA(Tyr) + 32 Ala-tRNA(Ala) + 29 Asn-tRNA(Asn) + 18 Gln-tRNA(Gln) + 46 Gly-tRNA(Gly) + 47 Lys-tRNA(Lys) + 21 Phe-tRNA(Phe) + 19 Pro-tRNA(Pro) + 43 Ser-tRNA(Ser) + 35 Thr-tRNA(Thr) + 38 Asp-tRNA(Asp) + 18 s_0428 + 32 s_0748 → 2250 H+ + 1125 ADP + 2250 phosphate + 1125 GDP + 41 tRNA(Val), cytoplasmic + 39 tRNA(Ile), cytoplasmic + 49 tRNA(Leu), cytoplasmic + 4 tRNA(Trp), cytoplasmic + 13 tRNA(Met), cytoplasmic + 8 tRNA(Cys), cytoplasmic + 13 tRNA(His), cytoplasmic + 17 tRNA(Tyr), cytoplasmic + 32 tRNA(Ala), cytoplasmic + 29 tRNA(Asn), cytoplasmic + 18 tRNA(Gln), cytoplasmic + 46 tRNA(Gly), cytoplasmic + 47 tRNA(Lys), cytoplasmic + 21 tRNA(Phe), cytoplasmic + 19 tRNA(Pro), cytoplasmic + 43 tRNA(Ser), cytoplasmic + 35 tRNA(Thr), cytoplasmic + 38 tRNA(Asp), cytoplasmic + KLMA 10649 peptide + 18 s_1583 + 32 s_1591  (cytoplasm)